Gut microbiome atlas model msp_0367: Pentose phosphate pathway
Organism: Ruminococcus champanellensis (metagenomic species pangenome msp_0367)
11 reactions.
The model file names no subsystems; reactions are grouped by the subsystem or pathway that their identifiers have in BiGG, VMH, KEGG or MetaCyc, so a group may be only a fragment of its pathway.

1. ATP:D-ribose 5-phosphotransferase, EC 2.7.1.15
   ATP + D-Ribose -> ADP + ribose-5-phosphate  (cytosol)

2. ATP:D-ribose-5-phosphate pyrophosphotransferase, EC 2.7.6.1
   ATP + ribose-5-phosphate -> AMP + PRPP  (cytosol)

3. D-Ribose-5-phosphate ketol-isomerase, EC 5.3.1.6
   ribose-5-phosphate <-> D-Ribulose5-phosphate  (cytosol)

4. D-Ribulose-5-phosphate 3-epimerase, EC 5.1.3.1
   D-Ribulose5-phosphate <-> D-Xylulose5-phosphate  (cytosol)

5. D-Ribose 1,5-phosphomutase, EC 5.4.2.2, 5.4.2.7
   Ribose 1-phosphate <-> ribose-5-phosphate  (cytosol)

6. 2-Deoxy-D-ribose-5-phosphate acetaldehyde-lyase, EC 4.1.2.4
   deoxyribose-5-phosphate <-> Acetaldehyde + Glyceraldehyde3-phosphate  (cytosol)

7. Sedoheptulose-7-phosphate:D-glyceraldehyde-3-phosphate, EC 2.2.1.1
   Glyceraldehyde3-phosphate + Sedoheptulose7-phosphate -> ribose-5-phosphate + D-Xylulose5-phosphate  (cytosol)

8. beta-D-Glucose:NAD+ 1-oxoreductase, EC 1.1.1.47
   NAD + beta-D-Glucose <-> NADH + H+ + Gluconolactone  (cytosol)

9. beta-D-Glucose:NADP+ 1-oxoreductase, EC 1.1.1.47
   NADP + beta-D-Glucose <-> NADPH + H+ + Gluconolactone  (cytosol)

10. ATP:2-dehydro-3-deoxy-D-gluconate 6-phosphotransferase, EC 2.7.1.45
   ATP + 2-keto-3-deoxygluconate -> ADP + 2-Keto-3-deoxy-6-phosphogluconate  (cytosol)

11. Deoxyribokinase, EC 2.7.1.15
   ADP + deoxyribose-5-phosphate <-> ATP + Thyminose  (cytosol)